Pyruvate metabolism in Phocaeicola coprocola DSM 17136
Subsystem of . (ModelSEED/MicrobiomeNotebooks), a genome-scale metabolic model of Phocaeicola coprocola DSM 17136. It holds 7 reactions and 8 genes.
The model file names no subsystems; reactions are grouped by the subsystem or pathway that their identifiers have in BiGG, VMH, KEGG or MetaCyc, so a group may be only a fragment of its pathway.

1. oxaloacetate carboxy-lyase (pyruvate-forming) (rxn00162_c0), EC 1.1.1.38, 1.1.1.40, 4.1.1.112
   Oxaloacetate + H+ → CO2 + Pyruvate  (cytosol)
   Genes: LBKKEJ_18070 or LBKKEJ_18075

2. ATP:pyruvate,water phosphotransferase (rxn00147_c0), EC 2.7.9.2
   H2O + ATP + Pyruvate → Phosphate + AMP + Phosphoenolpyruvate + 3 H+  (cytosol)
   Genes: LBKKEJ_02125

3. ATP:pyruvate,phosphate phosphotransferase (rxn00151_c0), EC 2.7.9.1
   ATP + Phosphate + Pyruvate → PPi + AMP + Phosphoenolpyruvate + 2 H+  (cytosol)
   Genes: LBKKEJ_12780

4. Acetyl-CoA:formate C-acetyltransferase (rxn00157_c0), EC 2.3.1.54
   CoA + Pyruvate → Acetyl-CoA + Formate  (cytosol)
   Genes: LBKKEJ_14840

5. (R)-Lactaldehyde:NAD+ oxidoreductase (rxn01831_c0), EC 1.1.1.21, 1.1.1.78, 1.1.1.79
   NAD + D-Lactaldehyde ⇌ NADH + H+ + 2-Oxopropanal  (cytosol)
   Genes: LBKKEJ_12175 or LBKKEJ_12175

6. (R)-S-Lactoylglutathione methylglyoxal-lyase (isomerizing) (rxn01834_c0), EC 4.4.1.5
   (R)-S-Lactoylglutathione ⇌ GSH + 2-Oxopropanal  (cytosol)
   Genes: LBKKEJ_12455

7. (S)-Malate:NADP+ oxidoreductase(oxaloacetate-decarboxylating) (rxn00161_c0), EC 1.1.1.40
   NADP + L-Malate → NADPH + CO2 + Pyruvate  (cytosol)
   Genes: LBKKEJ_02045

Genes: LBKKEJ_02125, LBKKEJ_18070, LBKKEJ_18075, LBKKEJ_12175, LBKKEJ_12780, LBKKEJ_02045, LBKKEJ_14840, LBKKEJ_12455